Cardiolipin Biosynthesis CL(16:1(9Z)/16:1(9Z)/14:0/20:3(11Z,14Z,17Z)) (SMP0640567)

Organism: Rattus norvegicus
Category: Metabolite Pathway / Metabolic
Propagated by homology from SMP0209720

Description
Cardiolipin (CL) is an important component of the inner mitochondrial membrane where it constitutes about 20% of the total lipid composition. It is essential for the optimal function of numerous enzymes that are involved in mitochondrial energy metabolism (Wikipedia). Cardiolipin biosynthesis occurs mainly in the mitochondria, but there also exists an alternative synthesis route for CDP-diacylglycerol that takes place in the endoplasmic reticulum. This second route may supplement this pathway. All membrane-localized enzymes are coloured dark green in the image. First, dihydroxyacetone phosphate (or glycerone phosphate) from glycolysis is used by the cytosolic enzyme glycerol-3-phosphate dehydrogenase [NAD(+)] to synthesize sn-glycerol 3-phosphate. Second, the mitochondrial outer membrane enzyme glycerol-3-phosphate acyltransferase esterifies an acyl-group to the sn-1 position of sn-glycerol 3-phosphate to form 1-acyl-sn-glycerol 3-phosphate (lysophosphatidic acid or LPA). Third, the enzyme 1-acyl-sn-glycerol-3-phosphate acyltransferase converts LPA into phosphatidic acid (PA or 1,2-diacyl-sn-glycerol 3-phosphate) by esterifying an acyl-group to the sn-2 position of the glycerol backbone. PA is then transferred to the inner mitochondrial membrane to continue cardiolipin synthesis. Fourth, magnesium-dependent phosphatidate cytidylyltransferase catalyzes the conversion of PA into CDP-diacylglycerol. Fifth, CDP-diacylglycerol--glycerol-3-phosphate 3-phosphatidyltransferase synthesizes phosphatidylglycerophosphate (PGP). Sixth, phosphatidylglycerophosphatase and protein-tyrosine phosphatase dephosphorylates PGP to form phosphatidylglycerol (PG). Last, cardiolipin synthase catalyzes the synthesis of cardiolipin by transferring a phosphatidyl group from a second CDP-diacylglycerol to PG. It requires a divalent metal cation cofactor.

References
PMID 15057822, PMID 22673903, PMID 15489334, PMID 15632090